Benzoate degradation (catBCIJFD Operon activation) (SMP0535233)

Organism: Alistipes shahii WAL 8301
Category: Metabolite Pathway / Metabolic
Propagated by homology from SMP0290490

Summary
The benzoate degradation pathway involves the conversion of benzoate into intermediates that can enter central metabolic pathways such as the TCA cycle. This process is mediated by the catBCIJFD operon, which encodes enzymes responsible for the ortho-cleavage pathway of catechol, a key intermediate in benzoate catabolism. The catBCIJFD operon is made up of 6 genes (catB, catC, catI, catJ, catF and catD). It is regulated by two genes outside of the operon - CatM and an adjacent gene, benM, which encode LysR-type transcriptional regulators that can act both as activators and repressors of the catBCIJFD operon. cis,cis-muconate (CCM), produced from catechol ring cleavage, interacts with the LysR-type transcriptional regulator, to activate expression catBCIJFD operon. catB encodes Muconate cycloisomerase 1, an enzyme that converts cis,cis-muconate (a product of catechol cleavage) into muconolactone, catC encodes Muconolactone Delta-isomerase, which converts muconolactone into beta-ketoadipate enol-lactone, catD encodes β-ketoadipate enol-lactone hydrolase II also referred to as 3-oxoadipate enol-lactonase 2, which catalyzes the formation of beta-ketoadipate from beta-ketoadipate enol-lactone, catI and catJ encode 3-oxoadipate CoA-transferase subunit A and 3-oxoadipate CoA-transferase subunit B, which catalyze conversion of beta-ketoadipate to beta-ketoadipyl-CoA and lastly, catF encodes Beta-ketoadipyl-CoA thiolase, which converts beta-ketoadipyl-CoA into Succinyl-CoA and Acetyl-CoA which can then enter the TCA cycle.